Parageobacillus_toebii_MAG_02_testmultiplegenomes (TheMEMOLab/SalmonMicrobialGenomeAtlas_SMGA): Exchange/demand reaction
Organism: Parageobacillus toebii
103 reactions.
The model file names no subsystems; reactions are grouped by the subsystem or pathway that their identifiers have in BiGG, VMH, KEGG or MetaCyc, so a group may be only a fragment of its pathway.

1. DM_atp_c_
   ATP + H2O → H+ + ADP + Phosphate  (cytosol)

Boundary reactions, cytosol, both ways: 4,5-dihydroxy-2,3-pentanedione; Biomass: total.

Boundary reactions, extracellular space, both ways: 1,2-Diacyl-sn-glycerol (dioctadecanoyl, n-C18:0); 4-Hydroxybenzoate; N-Acetyl-D-glucosamine; Adenosylcobalamin; L-Alanine; D-Alanyl-D-alanine; S-Adenosyl-L-methionine; D Arabinose; L-Arabinose; Arbutin; L-Arginine; ARSENOBETAINE C5H11AsO2; L-Asparagine; L-Aspartate; Biotin; Calcium; Cob(I)alamin; Cadmium; Cys Gly; Chloride; CO2; Co2+; Copper; L-Cysteine; Deoxycytidine; Fe2+; Iron (Fe3+); Folate; Formate; D-Fructose; Fumarate; Galactitol; D-Glucosamine; D-Glucose; L-Glutamine; L-Glutamate; Glycine; Glycine betaine; Glycerol; Glycerol 3-phosphate; glycys; Guanosine; H+; Hydrogen; H2O; Mercury charged 2; L-Histidine; Hypoxanthine; L-Isoleucine; Potassium; L-Lactate; L-Leucine; L-Lysine; D-Malate; Maltose; D-Mannose; Methanol; D-Methionine; L-Methionine; L-methionine-R-sulfoxide; L-Methionine Sulfoxide; Magnesium; Manganese; D-Mannitol; Sodium; Nicotinate; Ammonium; Nitrite; Nitrate; O2; Ornithine; Oxalate; Pb; L-Phenylalanine; Protoheme; Phosphate; pnto_R; Diphosphate; Phenylpropanoate; ppn; L-Proline; Putrescine; Pyridoxal; Riboflavin; Salicin; D-Sorbitol; L-Serine; Sulfate; Spermidine; Succinate; Sucrose; Thiamin; L-Threonine; Trehalose; L-Tryptophan; L-Tyrosine; Uracil; L-Valine; Xanthine; Zinc.